# Metabolic pathways - Shigella flexneri 2002017 (serotype Fxv) (part 2 of 9)
KEGG pathway sfe01100
Organism: Shigella flexneri 2002017 (serotype Fxv) (Prokaryotes > Bacteria > Enterobacteria > Shigella)
Derived from the reference map by orthology, which does not show that the pathway is active here.

## Valine/isoleucine biosynthesis, pyruvate => valine / 2-oxobutanoate => isoleucine (module M00019, complete in this genome)
4. (R)-2,3-Dihydroxy-3-methylbutanoate <=> 3-Methyl-2-oxobutanoic acid. (R)-2,3-Dihydroxy-3-methylbutanoate <=> 3-Methyl-2-oxobutanoic acid + H2O (R04441, EC 4.2.1.9). Catalysed by dihydroxy-acid dehydratase: ilvD (SFxv_4192).
5. 3-Methyl-2-oxobutanoic acid <=> L-Valine. L-Valine + 2-Oxoglutarate <=> 3-Methyl-2-oxobutanoic acid + L-Glutamate (R01214, EC 2.6.1.42). Catalysed by branched-chain amino acid aminotransferase: ilvE (SFxv_4191).
6. New starting compound: 2-Oxobutanoate <=> (S)-2-Aceto-2-hydroxybutanoate. Pyruvate + 2-Oxobutanoate <=> (S)-2-Aceto-2-hydroxybutanoate + CO2 (R08648, EC 2.2.1.6). Catalysed by acetolactate synthase I/II/III large subunit: ilvI, ilvB, SFxv_4189; acetolactate synthase I/III small subunit: ilvH, ilvN; acetolactate synthase II small subunit: ilvM.
7. (S)-2-Aceto-2-hydroxybutanoate <=> (R)-3-Hydroxy-3-methyl-2-oxopentanoate (R05069, EC 1.1.1.86). Catalysed by ketol-acid reductoisomerase: ilvC.
8. (R)-3-Hydroxy-3-methyl-2-oxopentanoate => (R)-2,3-Dihydroxy-3-methylpentanoate. (R)-2,3-Dihydroxy-3-methylpentanoate + NADP+ <=> (R)-3-Hydroxy-3-methyl-2-oxopentanoate + NADPH + H+ (R05068, EC 1.1.1.86). Catalysed by ketol-acid reductoisomerase: ilvC.
9. (R)-2,3-Dihydroxy-3-methylpentanoate <=> (S)-3-Methyl-2-oxopentanoic acid. (R)-2,3-Dihydroxy-3-methylpentanoate <=> (S)-3-Methyl-2-oxopentanoic acid + H2O (R05070, EC 4.2.1.9). Catalysed by dihydroxy-acid dehydratase: ilvD.
10. (S)-3-Methyl-2-oxopentanoic acid <=> L-Isoleucine. L-Isoleucine + 2-Oxoglutarate <=> (S)-3-Methyl-2-oxopentanoic acid + L-Glutamate (R02199, EC 2.6.1.42). Catalysed by branched-chain amino acid aminotransferase: ilvE.

## Histidine biosynthesis, PRPP => histidine (module M00026, complete in this genome)
1. 5-Phospho-alpha-D-ribose 1-diphosphate <=> 1-(5-Phospho-D-ribosyl)-ATP. 1-(5-Phospho-D-ribosyl)-ATP + Diphosphate <=> ATP + 5-Phospho-alpha-D-ribose 1-diphosphate (R01071, EC 2.4.2.17). Catalysed by ATP phosphoribosyltransferase: hisG (SFxv_2316).
2. 1-(5-Phospho-D-ribosyl)-ATP <=> Phosphoribosyl-AMP. 1-(5-Phospho-D-ribosyl)-ATP + H2O <=> Phosphoribosyl-AMP + Diphosphate (R04035, EC 3.6.1.31). Catalysed by phosphoribosyl-AMP cyclohydrolase / phosphoribosyl-ATP pyrophosphohydrolase: hisI (SFxv_2323).
3. Phosphoribosyl-AMP <=> 5-(5-Phospho-D-ribosylaminoformimino)-1-(5-phosphoribosyl)-imidazole-4-carboxamide. Phosphoribosyl-AMP + H2O <=> 5-(5-Phospho-D-ribosylaminoformimino)-1-(5-phosphoribosyl)-imidazole-4-carboxamide (R04037, EC 3.5.4.19). Catalysed by phosphoribosyl-AMP cyclohydrolase / phosphoribosyl-ATP pyrophosphohydrolase: hisI.
4. 5-(5-Phospho-D-ribosylaminoformimino)-1-(5-phosphoribosyl)-imidazole-4-carboxamide <=> N-(5'-Phospho-D-1'-ribulosylformimino)-5-amino-1-(5''-phospho-D-ribosyl)-4-imidazolecarboxamide (R04640, EC 5.3.1.16). Catalysed by phosphoribosylformimino-5-aminoimidazole carboxamide ribotide isomerase: hisA (SFxv_2321).
5. N-(5'-Phospho-D-1'-ribulosylformimino)-5-amino-1-(5''-phospho-D-ribosyl)-4-imidazolecarboxamide <=> D-erythro-1-(Imidazol-4-yl)glycerol 3-phosphate. N-(5'-Phospho-D-1'-ribulosylformimino)-5-amino-1-(5''-phospho-D-ribosyl)-4-imidazolecarboxamide + L-Glutamine <=> D-erythro-1-(Imidazol-4-yl)glycerol 3-phosphate + 1-(5'-Phosphoribosyl)-5-amino-4-imidazolecarboxamide + L-Glutamate (R04558, EC 4.3.2.10). Catalysed by imidazole glycerol-phosphate synthase subunit HisF: hisF (SFxv_2322); imidazole glycerol-phosphate synthase subunit HisH: hisH (SFxv_2320).
6. D-erythro-1-(Imidazol-4-yl)glycerol 3-phosphate <=> 3-(Imidazol-4-yl)-2-oxopropyl phosphate. D-erythro-1-(Imidazol-4-yl)glycerol 3-phosphate <=> 3-(Imidazol-4-yl)-2-oxopropyl phosphate + H2O (R03457, EC 4.2.1.19). Catalysed by imidazoleglycerol-phosphate dehydratase / histidinol-phosphatase: hisB (SFxv_2319).
7. 3-(Imidazol-4-yl)-2-oxopropyl phosphate <=> L-Histidinol phosphate. L-Histidinol phosphate + 2-Oxoglutarate <=> 3-(Imidazol-4-yl)-2-oxopropyl phosphate + L-Glutamate (R03243, EC 2.6.1.9). Catalysed by histidinol-phosphate aminotransferase: hisC (SFxv_2318).
8. L-Histidinol phosphate <=> L-Histidinol. L-Histidinol phosphate + H2O <=> L-Histidinol + Orthophosphate (R03013, EC 3.1.3.15). Catalysed by imidazoleglycerol-phosphate dehydratase / histidinol-phosphatase: hisB.
9. L-Histidinol <=> L-Histidinal. L-Histidinol + NAD+ <=> L-Histidinal + NADH + H+ (R03012, EC 1.1.1.23). Catalysed by histidinol dehydrogenase: hisD (SFxv_2317).
10. L-Histidinal <=> L-Histidine. L-Histidinal + H2O + NAD+ <=> L-Histidine + NADH + H+ (R01163, EC 1.1.1.23). Catalysed by histidinol dehydrogenase: hisD.

## KDO2-lipid A biosynthesis, Raetz pathway, LpxL-LpxM type (module M00060, complete in this genome)
1. UDP-N-acetyl-alpha-D-glucosamine <=> UDP-3-O-(3-hydroxytetradecanoyl)-N-acetylglucosamine. (3R)-3-Hydroxytetradecanoyl-[acyl-carrier protein] + UDP-N-acetyl-alpha-D-glucosamine <=> Acyl-carrier protein + UDP-3-O-(3-hydroxytetradecanoyl)-N-acetylglucosamine (R04567, EC 2.3.1.129). Catalysed by UDP-N-acetylglucosamine acyltransferase: lpxA (SFxv_0181).
2. UDP-3-O-(3-hydroxytetradecanoyl)-N-acetylglucosamine <=> UDP-3-O-(3-hydroxytetradecanoyl)-D-glucosamine. UDP-3-O-(3-hydroxytetradecanoyl)-N-acetylglucosamine + H2O <=> UDP-3-O-(3-hydroxytetradecanoyl)-D-glucosamine + Acetate (R04587, EC 3.5.1.108). Catalysed by UDP-3-O-[3-hydroxymyristoyl] N-acetylglucosamine deacetylase: lpxC (SFxv_0098).
3. UDP-3-O-(3-hydroxytetradecanoyl)-D-glucosamine <=> UDP-2,3-bis(3-hydroxytetradecanoyl)glucosamine. UDP-3-O-(3-hydroxytetradecanoyl)-D-glucosamine + (3R)-3-Hydroxytetradecanoyl-[acyl-carrier protein] <=> UDP-2,3-bis(3-hydroxytetradecanoyl)glucosamine + Acyl-carrier protein (R04550, EC 2.3.1.191). Catalysed by UDP-3-O-[3-hydroxymyristoyl] glucosamine N-acyltransferase: lpxD (SFxv_0179).
4. UDP-2,3-bis(3-hydroxytetradecanoyl)glucosamine <=> Lipid X. UDP-2,3-bis(3-hydroxytetradecanoyl)glucosamine + H2O <=> UMP + Lipid X (R04549, EC 3.6.1.54). Catalysed by UDP-2,3-diacylglucosamine hydrolase: lpxH (SFxv_0502).
5. UDP-2,3-bis(3-hydroxytetradecanoyl)glucosamine + Lipid X <=> Lipid A disaccharide. UDP-2,3-bis(3-hydroxytetradecanoyl)glucosamine + Lipid X <=> UDP + Lipid A disaccharide (R04606, EC 2.4.1.182). Catalysed by lipid-A-disaccharide synthase: lpxB (SFxv_0182).
6. Lipid A disaccharide <=> 2,3,2'3'-Tetrakis(3-hydroxytetradecanoyl)-D-glucosaminyl-1,6-beta-D-glucosamine 1,4'-bisphosphate. ATP + Lipid A disaccharide <=> ADP + 2,3,2'3'-Tetrakis(3-hydroxytetradecanoyl)-D-glucosaminyl-1,6-beta-D-glucosamine 1,4'-bisphosphate (R04657, EC 2.7.1.130). Catalysed by tetraacyldisaccharide 4'-kinase: lpxK (SFxv_0986).
7. 2,3,2'3'-Tetrakis(3-hydroxytetradecanoyl)-D-glucosaminyl-1,6-beta-D-glucosamine 1,4'-bisphosphate <=> 3-Deoxy-D-manno-octulosonyl-lipid IV(A). 2,3,2'3'-Tetrakis(3-hydroxytetradecanoyl)-D-glucosaminyl-1,6-beta-D-glucosamine 1,4'-bisphosphate + CMP-3-deoxy-D-manno-octulosonate <=> 3-Deoxy-D-manno-octulosonyl-lipid IV(A) + CMP (R04658, EC 2.4.99.12). Catalysed by 3-deoxy-D-manno-octulosonic-acid transferase: waaA (SFxv_4001).
8. 3-Deoxy-D-manno-octulosonyl-lipid IV(A) <=> KDO2-lipid IVA. 3-Deoxy-D-manno-octulosonyl-lipid IV(A) + CMP-3-deoxy-D-manno-octulosonate <=> KDO2-lipid IVA + CMP (R05074, EC 2.4.99.13). Catalysed by 3-deoxy-D-manno-octulosonic-acid transferase: waaA.
9. KDO2-lipid IVA <=> Lauroyl-KDO2-lipid IV(A). Dodecanoyl-[acyl-carrier protein] + KDO2-lipid IVA <=> Lauroyl-KDO2-lipid IV(A) + Acyl-carrier protein (R05146, EC 2.3.1.241). Catalysed by Kdo2-lipid IVA lauroyltransferase/acyltransferase: lpxL (SFxv_1207).
10. Lauroyl-KDO2-lipid IV(A) <=> KDO2-lipid A. Tetradecanoyl-[acp] + Lauroyl-KDO2-lipid IV(A) <=> KDO2-lipid A + Acyl-carrier protein (R05075, EC 2.3.1.243). Catalysed by lauroyl-Kdo2-lipid IVA myristoyltransferase: SFxv_1135, lpxM (SFxv_2089), msbB2 (SFxv_5092).

## Glycolysis (Embden-Meyerhof pathway), glucose => pyruvate (module M00001, complete in this genome)
1. alpha-D-Glucose <=> alpha-D-Glucose 6-phosphate. ATP + alpha-D-Glucose <=> ADP + alpha-D-Glucose 6-phosphate (R01786, EC 2.7.1.2). Catalysed by glucokinase: glk (SFxv_2701).
2. alpha-D-Glucose 6-phosphate <=> D-Fructose 6-phosphate. Reaction R13199 (pgi), as in step 9 of module M00004.
3. D-Fructose 6-phosphate <=> D-Fructose 1,6-bisphosphate. ATP + D-Fructose 6-phosphate <=> ADP + D-Fructose 1,6-bisphosphate (R00756, EC 2.7.1.11). Catalysed by 6-phosphofructokinase 1: pfkA (SFxv_4355); 6-phosphofructokinase 2: pfkB (SFxv_1690).
4. D-Fructose 1,6-bisphosphate <=> Glycerone phosphate + D-Glyceraldehyde 3-phosphate (R01068, EC 4.1.2.13). Catalysed by fructose-bisphosphate aldolase, class II: fbaA (SFxv_3189); fructose-bisphosphate aldolase, class I: fbaB (SFxv_2388).
5. Glycerone phosphate <=> D-Glyceraldehyde 3-phosphate. D-Glyceraldehyde 3-phosphate <=> Glycerone phosphate (R01015, EC 5.3.1.1). Catalysed by triosephosphate isomerase (TIM): tpiA (SFxv_4358).
6. D-Glyceraldehyde 3-phosphate <=> 3-Phospho-D-glyceroyl phosphate. D-Glyceraldehyde 3-phosphate + Orthophosphate + NAD+ <=> 3-Phospho-D-glyceroyl phosphate + NADH + H+ (R01061, EC 1.2.1.12). Catalysed by glyceraldehyde 3-phosphate dehydrogenase (phosphorylating): gapA (SFxv_1630).
7. 3-Phospho-D-glyceroyl phosphate <=> 3-Phospho-D-glycerate. ATP + 3-Phospho-D-glycerate <=> ADP + 3-Phospho-D-glyceroyl phosphate (R01512, EC 2.7.2.3). Catalysed by phosphoglycerate kinase: pgk (SFxv_3190).
8. 3-Phospho-D-glycerate <=> 2-Phospho-D-glycerate. 2-Phospho-D-glycerate <=> 3-Phospho-D-glycerate (R01518, EC 5.4.2.11, 5.4.2.12). Catalysed by 2,3-bisphosphoglycerate-dependent phosphoglycerate mutase: gpmA (SFxv_0605); 2,3-bisphosphoglycerate-independent phosphoglycerate mutase: gpmM (SFxv_3979); 2,3-bisphosphoglycerate-dependent phosphoglycerate mutase: ytjC (SFxv_4821).
9. 2-Phospho-D-glycerate <=> Phosphoenolpyruvate. 2-Phospho-D-glycerate <=> Phosphoenolpyruvate + H2O (R00658, EC 4.2.1.11). Catalysed by enolase 1/2/3: eno (SFxv_3065).
10. Phosphoenolpyruvate <=> Pyruvate. ATP + Pyruvate <=> ADP + Phosphoenolpyruvate (R00200, EC 2.7.1.40). Catalysed by pyruvate kinase: pykF (SFxv_1912), pykA (SFxv_2088).

## Lysine biosynthesis, succinyl-DAP pathway, aspartate => lysine (module M00016, complete in this genome)
1. L-Aspartate <=> 4-Phospho-L-aspartate. ATP + L-Aspartate <=> ADP + 4-Phospho-L-aspartate (R00480, EC 2.7.2.4). Catalysed by aspartate kinase: lysC (SFxv_4558); bifunctional aspartokinase / homoserine dehydrogenase 1: thrA (SFxv_0001); bifunctional aspartokinase / homoserine dehydrogenase 2: metL (SFxv_4379).
2. 4-Phospho-L-aspartate <=> L-Aspartate 4-semialdehyde. L-Aspartate 4-semialdehyde + Orthophosphate + NADP+ <=> 4-Phospho-L-aspartate + NADPH + H+ (R02291, EC 1.2.1.11). Catalysed by aspartate-semialdehyde dehydrogenase: asd (SFxv_3773).
3. L-Aspartate 4-semialdehyde <=> (2S,4S)-4-Hydroxy-2,3,4,5-tetrahydrodipicolinate. L-Aspartate 4-semialdehyde + Pyruvate <=> (2S,4S)-4-Hydroxy-2,3,4,5-tetrahydrodipicolinate + H2O (R10147, EC 4.3.3.7). Catalysed by 4-hydroxy-tetrahydrodipicolinate synthase: dapA (SFxv_2776).
4. (2S,4S)-4-Hydroxy-2,3,4,5-tetrahydrodipicolinate <=> 2,3,4,5-Tetrahydrodipicolinate. 2,3,4,5-Tetrahydrodipicolinate + NAD+ + H2O <=> (2S,4S)-4-Hydroxy-2,3,4,5-tetrahydrodipicolinate + NADH + H+ (R04198, EC 1.17.1.8). Catalysed by 4-hydroxy-tetrahydrodipicolinate reductase: dapB (SFxv_0029). Alternatively: 2,3,4,5-Tetrahydrodipicolinate + NADP+ + H2O <=> (2S,4S)-4-Hydroxy-2,3,4,5-tetrahydrodipicolinate + NADPH + H+ (R04199, EC 1.17.1.8). Catalysed by 4-hydroxy-tetrahydrodipicolinate reductase: dapB.
5. 2,3,4,5-Tetrahydrodipicolinate <=> N-Succinyl-2-L-amino-6-oxoheptanedioate. Succinyl-CoA + 2,3,4,5-Tetrahydrodipicolinate + H2O <=> CoA + N-Succinyl-2-L-amino-6-oxoheptanedioate (R04365, EC 2.3.1.117). Catalysed by 2,3,4,5-tetrahydropyridine-2,6-dicarboxylate N-succinyltransferase: dapD (SFxv_0165).
6. N-Succinyl-2-L-amino-6-oxoheptanedioate <=> N-Succinyl-LL-2,6-diaminoheptanedioate. N-Succinyl-LL-2,6-diaminoheptanedioate + 2-Oxoglutarate <=> N-Succinyl-2-L-amino-6-oxoheptanedioate + L-Glutamate (R04475, EC 2.6.1.17). Catalysed by acetylornithine/N-succinyldiaminopimelate aminotransferase: argD (SFxv_3689).
7. N-Succinyl-LL-2,6-diaminoheptanedioate <=> LL-2,6-Diaminoheptanedioate. N-Succinyl-LL-2,6-diaminoheptanedioate + H2O <=> Succinate + LL-2,6-Diaminoheptanedioate (R02734, EC 3.5.1.18). Catalysed by succinyl-diaminopimelate desuccinylase: dapE (SFxv_2769).
8. LL-2,6-Diaminoheptanedioate <=> meso-2,6-Diaminoheptanedioate (R02735, EC 5.1.1.7). Catalysed by diaminopimelate epimerase: dapF (SFxv_4234).
9. meso-2,6-Diaminoheptanedioate <=> L-Lysine. meso-2,6-Diaminoheptanedioate <=> L-Lysine + CO2 (R00451, EC 4.1.1.20). Catalysed by diaminopimelate decarboxylase: lysA (SFxv_3123).

## Methionine biosynthesis, aspartate => homoserine => methionine (module M00017, complete in this genome)
1. L-Aspartate <=> 4-Phospho-L-aspartate. Reaction R00480 (lysC, thrA, metL), as in step 1 of module M00016.
2. 4-Phospho-L-aspartate <=> L-Aspartate 4-semialdehyde. Reaction R02291 (asd), as in step 2 of module M00016.
3. L-Aspartate 4-semialdehyde <=> L-Homoserine. L-Homoserine + NAD+ <=> L-Aspartate 4-semialdehyde + NADH + H+ (R01773, EC 1.1.1.3). Catalysed by bifunctional aspartokinase / homoserine dehydrogenase 1: thrA; bifunctional aspartokinase / homoserine dehydrogenase 2: metL. Alternatively: L-Homoserine + NADP+ <=> L-Aspartate 4-semialdehyde + NADPH + H+ (R01775, EC 1.1.1.3). Catalysed by bifunctional aspartokinase / homoserine dehydrogenase 1: thrA; bifunctional aspartokinase / homoserine dehydrogenase 2: metL.
4. L-Homoserine <=> O-Succinyl-L-homoserine. Succinyl-CoA + L-Homoserine <=> CoA + O-Succinyl-L-homoserine (R01777, EC 2.3.1.46). Catalysed by homoserine O-succinyltransferase/O-acetyltransferase: metA (SFxv_4449).
5. O-Succinyl-L-homoserine <=> L-Cystathionine. O-Succinyl-L-homoserine + L-Cysteine <=> L-Cystathionine + Succinate (R03260, EC 2.5.1.48). Catalysed by cystathionine gamma-synthase: metB (SFxv_4378).
6. From the product of step 3: L-Homoserine <=> O-Phospho-L-homoserine. ATP + L-Homoserine <=> ADP + O-Phospho-L-homoserine (R01771, EC 2.7.1.39). Catalysed by homoserine kinase: thrB (SFxv_0002).
7. O-Phospho-L-homoserine <=> L-Cystathionine. Reaction R13363. No gene is listed for this step.
8. L-Cystathionine <=> L-Homocysteine. L-Cystathionine + H2O <=> L-Homocysteine + Ammonia + Pyruvate (R01286, EC 4.4.1.13). Catalysed by cysteine-S-conjugate beta-lyase: metC (SFxv_3349); cysteine-S-conjugate beta-lyase: malY (SFxv_1848).
9. L-Homocysteine <=> L-Methionine. 5-Methyltetrahydrofolate + L-Homocysteine <=> Tetrahydrofolate + L-Methionine (R00946, EC 2.1.1.13). Catalysed by 5-methyltetrahydrofolate--homocysteine methyltransferase: metH (SFxv_4455). Alternatively: 5-Methyltetrahydropteroyltri-L-glutamate + L-Homocysteine <=> Tetrahydropteroyltri-L-glutamate + L-Methionine (R04405, EC 2.1.1.14). Catalysed by 5-methyltetrahydropteroyltriglutamate--homocysteine methyltransferase: metE (SFxv_4258).

## Pimeloyl-ACP biosynthesis, BioC-BioH pathway, malonyl-ACP => pimeloyl-ACP (module M00572, complete in this genome)
1. Malonyl-[acyl-carrier protein] <=> Malonyl-[acp] methyl ester. S-Adenosyl-L-methionine + Malonyl-[acyl-carrier protein] <=> S-Adenosyl-L-homocysteine + Malonyl-[acp] methyl ester (R09543, EC 2.1.1.197). Catalysed by malonyl-CoA O-methyltransferase: bioC (SFxv_0792).
2. Malonyl-[acp] methyl ester <=> 3-Ketoglutaryl-[acp] methyl ester. Malonyl-[acp] methyl ester + Malonyl-[acyl-carrier protein] <=> 3-Ketoglutaryl-[acp] methyl ester + CO2 + Acyl-carrier protein (R10115, EC 2.3.1.179, 2.3.1.41). Catalysed by 3-oxoacyl-[acyl-carrier-protein] synthase I: fabB; 3-oxoacyl-[acyl-carrier-protein] synthase II: fabF.
3. 3-Ketoglutaryl-[acp] methyl ester <=> 3-Hydroxyglutaryl-[acp] methyl ester. 3-Ketoglutaryl-[acp] methyl ester + NADPH + H+ <=> 3-Hydroxyglutaryl-[acp] methyl ester + NADP+ (R10116, EC 1.1.1.100). Catalysed by 3-oxoacyl-[acyl-carrier protein] reductase: fabG.
4. 3-Hydroxyglutaryl-[acp] methyl ester <=> Enoylglutaryl-[acp] methyl ester. 3-Hydroxyglutaryl-[acp] methyl ester <=> Enoylglutaryl-[acp] methyl ester + H2O (R10117, EC 4.2.1.59). Catalysed by 3-hydroxyacyl-[acyl-carrier-protein] dehydratase: fabZ.
5. Enoylglutaryl-[acp] methyl ester <=> Glutaryl-[acp] methyl ester. Enoylglutaryl-[acp] methyl ester + NADPH + H+ <=> Glutaryl-[acp] methyl ester + NADP+ (R10118, EC 1.3.1.10). Catalysed by enoyl-[acyl-carrier protein] reductase I: fabI.
6. Glutaryl-[acp] methyl ester <=> 3-Ketopimeloyl-[acp] methyl ester. Glutaryl-[acp] methyl ester + Malonyl-[acyl-carrier protein] <=> 3-Ketopimeloyl-[acp] methyl ester + CO2 + Acyl-carrier protein (R10119, EC 2.3.1.179, 2.3.1.41). Catalysed by 3-oxoacyl-[acyl-carrier-protein] synthase I: fabB; 3-oxoacyl-[acyl-carrier-protein] synthase II: fabF.
7. 3-Ketopimeloyl-[acp] methyl ester <=> 3-Hydroxypimeloyl-[acp] methyl ester. 3-Ketopimeloyl-[acp] methyl ester + NADPH + H+ <=> 3-Hydroxypimeloyl-[acp] methyl ester + NADP+ (R10120, EC 1.1.1.100). Catalysed by 3-oxoacyl-[acyl-carrier protein] reductase: fabG.
8. 3-Hydroxypimeloyl-[acp] methyl ester <=> Enoylpimeloyl-[acp] methyl ester. 3-Hydroxypimeloyl-[acp] methyl ester <=> Enoylpimeloyl-[acp] methyl ester + H2O (R10121, EC 4.2.1.59). Catalysed by 3-hydroxyacyl-[acyl-carrier-protein] dehydratase: fabZ.
9. Enoylpimeloyl-[acp] methyl ester <=> Pimeloyl-[acyl-carrier protein] methyl ester. Enoylpimeloyl-[acp] methyl ester + NADPH + H+ <=> Pimeloyl-[acyl-carrier protein] methyl ester + NADP+ (R10122, EC 1.3.1.10). Catalysed by enoyl-[acyl-carrier protein] reductase I: fabI.
10. Pimeloyl-[acyl-carrier protein] methyl ester <=> Pimeloyl-[acyl-carrier protein]. Pimeloyl-[acyl-carrier protein] methyl ester + H2O <=> Pimeloyl-[acyl-carrier protein] + Methanol (R09725, EC 3.1.1.85). Catalysed by pimeloyl-[acyl-carrier protein] methyl ester esterase: bioH (SFxv_3752).

## Riboflavin biosynthesis, plants and bacteria, GTP => riboflavin/FMN/FAD (module M00125, complete in this genome)
1. GTP <=> 2,5-Diamino-6-(5-phospho-D-ribosylamino)pyrimidin-4(3H)-one. GTP + 4 H2O <=> Formate + 2,5-Diamino-6-(5-phospho-D-ribosylamino)pyrimidin-4(3H)-one + 2 Orthophosphate (R00425, EC 3.5.4.25). Catalysed by GTP cyclohydrolase II: ribA (SFxv_1452).
2. 2,5-Diamino-6-(5-phospho-D-ribosylamino)pyrimidin-4(3H)-one <=> 5-Amino-6-(5'-phosphoribosylamino)uracil. 2,5-Diamino-6-(5-phospho-D-ribosylamino)pyrimidin-4(3H)-one + H2O <=> 5-Amino-6-(5'-phosphoribosylamino)uracil + Ammonia (R03459, EC 3.5.4.26). Catalysed by diaminohydroxyphosphoribosylaminopyrimidine deaminase / 5-amino-6-(5-phosphoribosylamino)uracil reductase: ribD (SFxv_0391).
3. 5-Amino-6-(5'-phosphoribosylamino)uracil <=> 5-Amino-6-(5'-phospho-D-ribitylamino)uracil. 5-Amino-6-(5'-phospho-D-ribitylamino)uracil + NADP+ <=> 5-Amino-6-(5'-phosphoribosylamino)uracil + NADPH + H+ (R03458, EC 1.1.1.193). Catalysed by diaminohydroxyphosphoribosylaminopyrimidine deaminase / 5-amino-6-(5-phosphoribosylamino)uracil reductase: ribD.
4. 5-Amino-6-(5'-phospho-D-ribitylamino)uracil <=> 5-Amino-6-(1-D-ribitylamino)uracil. 5-Amino-6-(5'-phospho-D-ribitylamino)uracil + H2O <=> 5-Amino-6-(1-D-ribitylamino)uracil + Orthophosphate (R07280, EC 3.1.3.104). Catalysed by FMN hydrolase / 5-amino-6-(5-phospho-D-ribitylamino)uracil phosphatase: SFxv_0866; FMN hydrolase / 5-amino-6-(5-phospho-D-ribitylamino)uracil phosphatase: yigB (SFxv_4237).
5. New starting compound: D-Ribulose 5-phosphate <=> L-3,4-Dihydroxybutan-2-one 4-phosphate. D-Ribulose 5-phosphate <=> L-3,4-Dihydroxybutan-2-one 4-phosphate + Formate (R07281, EC 4.1.99.12). Catalysed by 3,4-dihydroxy 2-butanone 4-phosphate synthase: ribB (SFxv_3382).
6. 5-Amino-6-(1-D-ribitylamino)uracil + L-3,4-Dihydroxybutan-2-one 4-phosphate <=> 6,7-Dimethyl-8-(D-ribityl)lumazine. 5-Amino-6-(1-D-ribitylamino)uracil + L-3,4-Dihydroxybutan-2-one 4-phosphate <=> 6,7-Dimethyl-8-(D-ribityl)lumazine + 2 H2O + Orthophosphate (R04457, EC 2.5.1.78). Catalysed by 6,7-dimethyl-8-ribityllumazine synthase: ribE (SFxv_0392).
7. 6,7-Dimethyl-8-(D-ribityl)lumazine <=> Riboflavin. 2 6,7-Dimethyl-8-(D-ribityl)lumazine <=> Riboflavin + 5-Amino-6-(1-D-ribitylamino)uracil (R00066, EC 2.5.1.9). Catalysed by riboflavin synthase: ribC (SFxv_1898).
8. Riboflavin <=> FMN. ATP + Riboflavin <=> ADP + FMN (R00549, EC 2.7.1.26). Catalysed by riboflavin kinase / FMN adenylyltransferase: ribF (SFxv_0023).
9. FMN <=> FAD. ATP + FMN <=> Diphosphate + FAD (R00161, EC 2.7.7.2). Catalysed by riboflavin kinase / FMN adenylyltransferase: ribF.

## Menaquinone biosynthesis, chorismate (+ polyprenyl-PP) => menaquinol (module M00116, complete in this genome)
1. Chorismate <=> Isochorismate (R01717, EC 5.4.4.2). Catalysed by menaquinone-specific isochorismate synthase: menF (SFxv_2588).
2. Isochorismate <=> 2-Succinyl-5-enolpyruvyl-6-hydroxy-3-cyclohexene-1-carboxylate. Isochorismate + 2-Oxoglutarate <=> 2-Succinyl-5-enolpyruvyl-6-hydroxy-3-cyclohexene-1-carboxylate + CO2 (R08165, EC 2.2.1.9). Catalysed by 2-succinyl-5-enolpyruvyl-6-hydroxy-3-cyclohexene-1-carboxylate synthase: menD (SFxv_2587).
3. 2-Succinyl-5-enolpyruvyl-6-hydroxy-3-cyclohexene-1-carboxylate <=> (1R,6R)-6-Hydroxy-2-succinylcyclohexa-2,4-diene-1-carboxylate. 2-Succinyl-5-enolpyruvyl-6-hydroxy-3-cyclohexene-1-carboxylate <=> (1R,6R)-6-Hydroxy-2-succinylcyclohexa-2,4-diene-1-carboxylate + Pyruvate (R08166, EC 4.2.99.20). Catalysed by 2-succinyl-6-hydroxy-2,4-cyclohexadiene-1-carboxylate synthase: yfbB (SFxv_2586).
4. (1R,6R)-6-Hydroxy-2-succinylcyclohexa-2,4-diene-1-carboxylate <=> 2-Succinylbenzoate. 2-Succinylbenzoate + H2O <=> (1R,6R)-6-Hydroxy-2-succinylcyclohexa-2,4-diene-1-carboxylate (R04031, EC 4.2.1.113). Catalysed by o-succinylbenzoate synthase: menC (SFxv_2584).
5. 2-Succinylbenzoate <=> 2-Succinylbenzoyl-CoA. ATP + 2-Succinylbenzoate + CoA <=> AMP + Diphosphate + 2-Succinylbenzoyl-CoA (R04030, EC 6.2.1.26). Catalysed by o-succinylbenzoate---CoA ligase: menE (SFxv_2583).
6. 2-Succinylbenzoyl-CoA <=> 1,4-Dihydroxy-2-naphthoyl-CoA. 2-Succinylbenzoyl-CoA <=> 1,4-Dihydroxy-2-naphthoyl-CoA + H2O (R07263, EC 4.1.3.36). Catalysed by naphthoate synthase: menB (SFxv_2585).
7. 1,4-Dihydroxy-2-naphthoyl-CoA <=> 1,4-Dihydroxy-2-naphthoate. 1,4-Dihydroxy-2-naphthoyl-CoA + H2O <=> 1,4-Dihydroxy-2-naphthoate + CoA (R07262, EC 3.1.2.28). Catalysed by 1,4-dihydroxy-2-naphthoyl-CoA hydrolase: ydiI (SFxv_1923).
8. 1,4-Dihydroxy-2-naphthoate + all-trans-Polyprenyl diphosphate <=> Demethylmenaquinol. all-trans-Polyprenyl diphosphate + 1,4-Dihydroxy-2-naphthoate <=> Demethylmenaquinol + Diphosphate + CO2 (R10757, EC 2.5.1.74). Catalysed by 1,4-dihydroxy-2-naphthoate polyprenyltransferase: menA (SFxv_4368).
9. Demethylmenaquinol <=> Menaquinol. Demethylmenaquinol + S-Adenosyl-L-methionine <=> Menaquinol + S-Adenosyl-L-homocysteine (R09736, EC 2.1.1.163). Catalysed by demethylmenaquinone methyltransferase / 2-methoxy-6-polyprenyl-1,4-benzoquinol methylase: ubiE (SFxv_4263).

## Ubiquinone biosynthesis, prokaryotes, chorismate (+ polyprenyl-PP) => ubiquinol (module M00117, complete in this genome)
1. Chorismate <=> 4-Hydroxybenzoate. 4-Hydroxybenzoate + Pyruvate <=> Chorismate (R01302, EC 4.1.3.40). Catalysed by chorismate lyase: ubiC (SFxv_4542).
2. 4-Hydroxybenzoate + all-trans-Polyprenyl diphosphate <=> 4-Hydroxy-3-polyprenylbenzoate. all-trans-Polyprenyl diphosphate + 4-Hydroxybenzoate <=> 4-Hydroxy-3-polyprenylbenzoate + Diphosphate (R05000, EC 2.5.1.39). Catalysed by 4-hydroxybenzoate polyprenyltransferase: ubiA (SFxv_4541).
3. 4-Hydroxy-3-polyprenylbenzoate <=> 2-Polyprenylphenol. 2-Polyprenylphenol + CO2 <=> 4-Hydroxy-3-polyprenylbenzoate (R04985, EC 4.1.1.98). Catalysed by 4-hydroxy-3-polyprenylbenzoate decarboxylase: ubiD (SFxv_4272); flavin prenyltransferase: ubiX (SFxv_2632), SFxv_3029.
4. 2-Polyprenylphenol <=> 2-Polyprenyl-6-hydroxyphenol. 2-Polyprenylphenol + NADPH + H+ + Oxygen <=> 2-Polyprenyl-6-hydroxyphenol + NADP+ + H2O (R08768, EC 1.14.13.240). Catalysed by 2-polyprenylphenol 6-hydroxylase: SFxv_3171.
5. 2-Polyprenyl-6-hydroxyphenol <=> 2-Polyprenyl-6-methoxyphenol. 2-Polyprenyl-6-hydroxyphenol + S-Adenosyl-L-methionine <=> 2-Polyprenyl-6-methoxyphenol + S-Adenosyl-L-homocysteine (R08769, EC 2.1.1.222). Catalysed by 2-polyprenyl-6-hydroxyphenyl methylase / 3-demethylubiquinone-9 3-methyltransferase: ubiG (SFxv_2550).
6. 2-Polyprenyl-6-methoxyphenol <=> 2-Methoxy-6-all-trans-polyprenyl-1,4-benzoquinol. 2-Polyprenyl-6-methoxyphenol + Oxygen <=> 2-Methoxy-6-all-trans-polyprenyl-1,4-benzoquinol + H2O (R12658, EC 1.14.13.-). Catalysed by 2-octaprenyl-6-methoxyphenol hydroxylase: ubiH (SFxv_3172).
7. 2-Methoxy-6-all-trans-polyprenyl-1,4-benzoquinol <=> 5-Methoxy-2-methyl-3-(all-trans-polyprenyl)benzene-1,4-diol. S-Adenosyl-L-methionine + 2-Methoxy-6-all-trans-polyprenyl-1,4-benzoquinol <=> S-Adenosyl-L-homocysteine + 5-Methoxy-2-methyl-3-(all-trans-polyprenyl)benzene-1,4-diol (R09737, EC 2.1.1.201). Catalysed by demethylmenaquinone methyltransferase / 2-methoxy-6-polyprenyl-1,4-benzoquinol methylase: ubiE.
8. 5-Methoxy-2-methyl-3-(all-trans-polyprenyl)benzene-1,4-diol <=> 3-Demethylubiquinol. 5-Methoxy-2-methyl-3-(all-trans-polyprenyl)benzene-1,4-diol + Reduced acceptor + Oxygen <=> 3-Demethylubiquinol + Acceptor + H2O (R12067, EC 1.14.99.60). Catalysed by 3-demethoxyubiquinol 3-hydroxylase: ubiF (SFxv_0686).
9. 3-Demethylubiquinol <=> Ubiquinol. S-Adenosyl-L-methionine + 3-Demethylubiquinol <=> S-Adenosyl-L-homocysteine + Ubiquinol (R12657, EC 2.1.1.64). Catalysed by 2-polyprenyl-6-hydroxyphenyl methylase / 3-demethylubiquinone-9 3-methyltransferase: ubiG.

## C5 isoprenoid biosynthesis, non-mevalonate pathway (module M00096, complete in this genome)
1. D-Glyceraldehyde 3-phosphate + Pyruvate <=> 1-Deoxy-D-xylulose 5-phosphate. Pyruvate + D-Glyceraldehyde 3-phosphate <=> 1-Deoxy-D-xylulose 5-phosphate + CO2 (R05636, EC 2.2.1.7). Catalysed by 1-deoxy-D-xylulose-5-phosphate synthase: dxs (SFxv_0397).
2. 1-Deoxy-D-xylulose 5-phosphate <=> 2-C-Methyl-D-erythritol 4-phosphate. 2-C-Methyl-D-erythritol 4-phosphate + NADP+ <=> 1-Deoxy-D-xylulose 5-phosphate + NADPH + H+ (R05688, EC 1.1.1.267). Catalysed by 1-deoxy-D-xylulose-5-phosphate reductoisomerase: dxr (SFxv_0173).
3. 2-C-Methyl-D-erythritol 4-phosphate <=> 4-(Cytidine 5'-diphospho)-2-C-methyl-D-erythritol. 2-C-Methyl-D-erythritol 4-phosphate + CTP <=> 4-(Cytidine 5'-diphospho)-2-C-methyl-D-erythritol + Diphosphate (R05633, EC 2.7.7.60). Catalysed by 2-C-methyl-D-erythritol 4-phosphate cytidylyltransferase: ispD (SFxv_3038).
4. 4-(Cytidine 5'-diphospho)-2-C-methyl-D-erythritol <=> 2-Phospho-4-(cytidine 5'-diphospho)-2-C-methyl-D-erythritol. 4-(Cytidine 5'-diphospho)-2-C-methyl-D-erythritol + ATP <=> 2-Phospho-4-(cytidine 5'-diphospho)-2-C-methyl-D-erythritol + ADP (R05634, EC 2.7.1.148). Catalysed by 4-diphosphocytidyl-2-C-methyl-D-erythritol kinase: ispE (SFxv_1383).
5. 2-Phospho-4-(cytidine 5'-diphospho)-2-C-methyl-D-erythritol <=> 2-C-Methyl-D-erythritol 2,4-cyclodiphosphate. 2-Phospho-4-(cytidine 5'-diphospho)-2-C-methyl-D-erythritol <=> 2-C-Methyl-D-erythritol 2,4-cyclodiphosphate + CMP (R05637, EC 4.6.1.12). Catalysed by 2-C-methyl-D-erythritol 2,4-cyclodiphosphate synthase: ispF (SFxv_3037).
6. 2-C-Methyl-D-erythritol 2,4-cyclodiphosphate <=> 1-Hydroxy-2-methyl-2-butenyl 4-diphosphate. 2-C-Methyl-D-erythritol 2,4-cyclodiphosphate + 2 Reduced ferredoxin <=> 1-Hydroxy-2-methyl-2-butenyl 4-diphosphate + H2O + 2 Oxidized ferredoxin (R08689, EC 1.17.7.1). Catalysed by (E)-4-hydroxy-3-methylbut-2-enyl-diphosphate synthase: ispG (SFxv_2816). Alternatively: 1-Hydroxy-2-methyl-2-butenyl 4-diphosphate + H2O + Oxidized flavodoxin <=> 2-C-Methyl-D-erythritol 2,4-cyclodiphosphate + Reduced flavodoxin (R10859, EC 1.17.7.3). Catalysed by (E)-4-hydroxy-3-methylbut-2-enyl-diphosphate synthase: ispG.
7. 1-Hydroxy-2-methyl-2-butenyl 4-diphosphate <=> Isopentenyl diphosphate. 1-Hydroxy-2-methyl-2-butenyl 4-diphosphate + 2 Reduced ferredoxin + 2 H+ <=> Isopentenyl diphosphate + 2 Oxidized ferredoxin + H2O (R05884, EC 1.17.7.4). Catalysed by 4-hydroxy-3-methylbut-2-en-1-yl diphosphate reductase: ispH (SFxv_0027).
8. Isopentenyl diphosphate <=> Dimethylallyl diphosphate (R01123, EC 5.3.3.2). Catalysed by isopentenyl-diphosphate Delta-isomerase: idi (SFxv_3153).

## Deoxyribonucleotide biosynthesis, ADP/GDP/CDP/UDP => dATP/dGTP/dCTP/dUTP (module M00053, complete in this genome)
1. ADP <=> dADP. dADP + Thioredoxin disulfide + H2O <=> Thioredoxin + ADP (R02017, EC 1.17.4.1). Catalysed by ribonucleoside-diphosphate reductase alpha chain: nrdA (SFxv_2557), nrdE (SFxv_2965); ribonucleoside-diphosphate reductase beta chain: nrdB (SFxv_2558), nrdF (SFxv_2966).
2. dADP <=> dATP. ATP + dADP <=> ADP + dATP (R01137, EC 2.7.4.6). Catalysed by nucleoside-diphosphate kinase: ndk (SFxv_2819).
3. New starting compound: GDP <=> dGDP. dGDP + Thioredoxin disulfide + H2O <=> GDP + Thioredoxin (R02019, EC 1.17.4.1). Catalysed by ribonucleoside-diphosphate reductase alpha chain: nrdA, nrdE; ribonucleoside-diphosphate reductase beta chain: nrdB, nrdF.
4. dGDP <=> dGTP. ATP + dGDP <=> ADP + dGTP (R01857, EC 2.7.4.6). Catalysed by nucleoside-diphosphate kinase: ndk.
